arsenic detoxification (yeast) in an organism or community that the file does not name
Subsystem of genome5 (anttonalberdi/metadeep), a genome-scale metabolic model of an organism or community that the file does not name. It holds 3 reactions.
The model file names no subsystems; reactions are grouped by the subsystem or pathway that their identifiers have in BiGG, VMH, KEGG or MetaCyc, so a group may be only a fragment of its pathway.

1. RXN-22315
   arsenous acid ⇌ arsenite + H+  (cytosol)

2. RXN-22316
   arsenite ⇌ arsenite2- + H+  (cytosol)

3. RXN-22317
   arsenite2- ⇌ arsenite3- + H+  (cytosol)